. (ModelSEED/MicrobiomeNotebooks): Transport
Organism: Blautia obeum ATCC 29174
103 reactions and 138 genes.
The model file names no subsystems; reactions are grouped by the subsystem or pathway that their identifiers have in BiGG, VMH, KEGG or MetaCyc, so a group may be only a fragment of its pathway.

- H+ [extracellular] + Fumarate [extracellular] <-> H+ [cytosol] + Fumarate [cytosol]. Transport of dicarboxylates, extracellular (EC 2.A.56.-.-), encoded by ADFNDI_01260.
- H+ [extracellular] + Nitrite [extracellular] <-> H+ [cytosol] + Nitrite [cytosol]. nitrite transport in via proton symport, reversible, encoded by ADFNDI_10665 or ADFNDI_10665.
- Succinate [extracellular] + H+ [extracellular] <-> Succinate [cytosol] + H+ [cytosol]. Transport of succinate, extracellular (EC 2.A.56.-.-), encoded by ADFNDI_01260.
- H2O [cytosol] + ATP [cytosol] + L-methionine R-oxide [extracellular] -> ADP [cytosol] + Phosphate [cytosol] + H+ [cytosol] + L-methionine R-oxide [cytosol]. L-methionine R-oxide transport via ABC system, encoded by ADFNDI_02565 and ADFNDI_02555.
- H2O [cytosol] + ATP [cytosol] + Pb [cytosol] -> ADP [cytosol] + Phosphate [cytosol] + H+ [cytosol] + Pb [extracellular]. Lead (Pb+2) ABC transporter, encoded by ADFNDI_01315 or ADFNDI_10940 or ADFNDI_13790 or ADFNDI_13795.
- H2O [cytosol] + ATP [cytosol] + Xylose [extracellular] -> ADP [cytosol] + Phosphate [cytosol] + H+ [cytosol] + Xylose [cytosol]. D-xylose transport via ABC system, encoded by ADFNDI_14315.
- H+ [extracellular] + Xylose [extracellular] <-> H+ [cytosol] + Xylose [cytosol]. D-xylose transport in via proton symport, encoded by ADFNDI_00205 or ADFNDI_03695.
- Phosphoenolpyruvate [cytosol] + Salicin [extracellular] <-> Pyruvate [cytosol] + Salicin-6P [cytosol]. salicin transport via PEP:Pyr PTS, encoded by ADFNDI_10780 or ADFNDI_14930.
- Phosphoenolpyruvate [cytosol] + GLUM [extracellular] <-> Pyruvate [cytosol] + D-Glucosamine phosphate [cytosol]. D-glucosamine transport via PEP:Pyr PTS, encoded by ADFNDI_10780 or ADFNDI_14930.
- Phosphoenolpyruvate [cytosol] + D-Fructose [extracellular] <-> Pyruvate [cytosol] + D-fructose-1-phosphate [cytosol]. D-fructose transport via PEP:Pyr PTS, encoded by ADFNDI_10780 or ADFNDI_14930.
- Phosphoenolpyruvate [cytosol] + D-Mannitol [extracellular] <-> Pyruvate [cytosol] + D-mannitol-1-phosphate [cytosol]. mannitol transport via PEP:Pyr PTS, encoded by ADFNDI_10780 or ADFNDI_14930.
- Phosphoenolpyruvate [cytosol] + Maltose [extracellular] <-> Pyruvate [cytosol] + maltose-6-phosphate [cytosol]. maltose transport via PEP:Pyr PTS, encoded by ADFNDI_10780 or ADFNDI_14930.
- Phosphoenolpyruvate [cytosol] + Sucrose [extracellular] <-> Pyruvate [cytosol] + 6-Phosphosucrose [cytosol]. sucrose transport via PEP:Pyr PTS, encoded by ADFNDI_10780 or ADFNDI_14930.
- Phosphoenolpyruvate [cytosol] + Dulcose [extracellular] <-> Pyruvate [cytosol] + Galactitol 1-phosphate [cytosol]. Galactitol transport via PEP:Pyr PTS, encoded by ADFNDI_10780 or ADFNDI_14930.
- Phosphoenolpyruvate [cytosol] + N-Acetyl-D-glucosamine [extracellular] <-> Pyruvate [cytosol] + N-Acetyl-D-glucosamine 6-phosphate [cytosol]. N-Acetyl-D-glucosamine transport via PEP:Pyr PTS, encoded by ADFNDI_10780 or ADFNDI_14930.
- Phosphoenolpyruvate [cytosol] + Ursin [extracellular] <-> Pyruvate [cytosol] + Arbutin-6P [cytosol]. arbutin transport via PEP:Pyr PTS, encoded by ADFNDI_10780 or ADFNDI_14930.
- Phosphoenolpyruvate [cytosol] + D-Mannose [extracellular] <-> Pyruvate [cytosol] + D-mannose-6-phosphate [cytosol]. D-mannose transport via PEP:Pyr PTS, encoded by ADFNDI_10780 or ADFNDI_14930.
- Phosphoenolpyruvate [cytosol] + TRHL [extracellular] <-> Pyruvate [cytosol] + Trehalose 6-phosphate [cytosol]. trehalose transport via PEP:Pyr PTS, encoded by ADFNDI_10780 or ADFNDI_14930.
- Pyruvate [extracellular] + H+ [extracellular] <-> Pyruvate [cytosol] + H+ [cytosol]. pyruvate reversible transport via proton symport, no gene assigned.
- L-Proline [extracellular] + Na+ [extracellular] <-> L-Proline [cytosol] + Na+ [cytosol]. Na+/Proline-L symporter, encoded by ADFNDI_10960 or ADFNDI_15875.
- H2O [cytosol] + ATP [cytosol] + Cd2+ [cytosol] -> ADP [cytosol] + Phosphate [cytosol] + H+ [cytosol] + Cd2+ [extracellular]. Cadmium-translocating P-type ATPase (EC 3.6.3.3, 3.6.3.46, 3.A.3.-.-), encoded by ADFNDI_01315 or ADFNDI_10940 or ADFNDI_13790 or ADFNDI_13795.
- L-Glutamate [extracellular] + Na+ [extracellular] <-> L-Glutamate [cytosol] + Na+ [cytosol]. Na+/glutamate symport, encoded by ADFNDI_04120 or ADFNDI_06225 or ADFNDI_13240.
- L-Glutamate [extracellular] + H+ [extracellular] <-> L-Glutamate [cytosol] + H+ [cytosol]. GLUt2, encoded by ADFNDI_04120 or ADFNDI_13240.
- Ca2+ [cytosol] + H+ [extracellular] <-> Ca2+ [extracellular] + H+ [cytosol]. calcium transport in/out via proton antiporter (EC 2.A.19.-.-), encoded by ADFNDI_07765 or ADFNDI_15060.
- H2O [cytosol] + ATP [cytosol] + L-Leucine [extracellular] -> ADP [cytosol] + Phosphate [cytosol] + H+ [cytosol] + L-Leucine [cytosol]. nonpolar-amino-acid-transporting ATPase (EC 3.6.3.22), encoded by ADFNDI_13900 and ADFNDI_13905 and ADFNDI_13885 and ADFNDI_13895 and ADFNDI_13890.
- H+ [extracellular] + chromate [cytosol] <-> H+ [cytosol] + chromate [extracellular]. chromate transport out via proton antiport (EC 2.A.51.-.-), encoded by ADFNDI_15880.
- H2O [cytosol] + ATP [cytosol] + Cys-Gly [extracellular] -> ADP [cytosol] + Phosphate [cytosol] + H+ [cytosol] + Cys-Gly [cytosol]. oligopeptide-transporting ATPase (EC 3.6.3.23, 3.A.1.5.-), encoded by ADFNDI_01365 and ADFNDI_01360.
- H+ [extracellular] + GLCN [extracellular] <-> H+ [cytosol] + GLCN [cytosol]. D-gluconate transport via proton symport, reversible, encoded by ADFNDI_06860.
- NH3 [extracellular] <-> NH3 [cytosol]. Ammonia transport via diffusion, encoded by ADFNDI_06530.
- H2O [cytosol] + ATP [cytosol] + Ni2+ [extracellular] -> ADP [cytosol] + Phosphate [cytosol] + H+ [cytosol] + Ni2+ [cytosol]. nickel transport via ABC system (EC 3.6.3.24, 7.2.2.i), encoded by ADFNDI_15890.
- H+ [extracellular] + K+ [extracellular] <-> H+ [cytosol] + K+ [cytosol]. potassium irreversible transport via proton symporter (EC 2.A.37.-.-), encoded by ADFNDI_04185 or ADFNDI_04190.
- H2O [cytosol] + ATP [cytosol] + Phosphate [extracellular] -> ADP [cytosol] + 2 Phosphate [cytosol] + H+ [cytosol]. phosphate-transporting ATPase (EC 3.6.3.27, 3.A.1.7.-, 7.3.2.1), encoded by (ADFNDI_15290 and ADFNDI_15275 and ADFNDI_15285 and ADFNDI_15280) or ADFNDI_00920 or ADFNDI_01375 or ADFNDI_01380 or ADFNDI_02580 or ADFNDI_03440 or ADFNDI_05805 or ADFNDI_06745 or ADFNDI_07410 or ADFNDI_08470 or ADFNDI_10245 or ADFNDI_11095 or ADFNDI_11165 or ADFNDI_11300 or ADFNDI_12965 or ADFNDI_13885 or ADFNDI_13890 or ADFNDI_14365 or ADFNDI_15010 or ADFNDI_15905 or ADFNDI_16300 or ADFNDI_16670 or ADFNDI_16675 or ADFNDI_17045 or ADFNDI_17050 or ADFNDI_17415.
- H2O [cytosol] + ATP [cytosol] + L-Methionine [extracellular] -> ADP [cytosol] + Phosphate [cytosol] + L-Methionine [cytosol] + H+ [cytosol]. nonpolar-amino-acid-transporting ATPase (EC 3.6.3.22), encoded by ADFNDI_02565 and ADFNDI_02560 and ADFNDI_02555.
- H+ [extracellular] + Citrate [extracellular] <-> H+ [cytosol] + Citrate [cytosol]. Transport of citrate, extracellular (EC 2.A.1.6.-), encoded by ADFNDI_06940.
- H2O [cytosol] + ATP [cytosol] + Zn2+ [extracellular] -> ADP [cytosol] + Phosphate [cytosol] + Zn2+ [cytosol] + H+ [cytosol]. zinc transport via ABC system (EC 3.A.1.15.-, 7.2.2.s), encoded by ADFNDI_14910 and ADFNDI_14915.
- Zn2+ [extracellular] + H+ [extracellular] <-> Zn2+ [cytosol] + H+ [cytosol]. Zn2+:proton symport, encoded by ADFNDI_14835.
- H2O [cytosol] + ATP [cytosol] + Spermidine [extracellular] -> ADP [cytosol] + Phosphate [cytosol] + H+ [cytosol] + Spermidine [cytosol]. spermidine transport via ABC system (EC 3.6.3.31), encoded by (ADFNDI_10750 or ADFNDI_10790) and (ADFNDI_10760 or ADFNDI_13690) and (ADFNDI_10750 or ADFNDI_10785) and (ADFNDI_10760 or ADFNDI_10800) and (ADFNDI_10755 or ADFNDI_10795).
- H2O [cytosol] + ATP [cytosol] + D-Methionine [extracellular] -> ADP [cytosol] + Phosphate [cytosol] + H+ [cytosol] + D-Methionine [cytosol]. D-methionine transport via ABC system (EC 7.4.2.j), encoded by ADFNDI_02565 and ADFNDI_02555.
- L-Aspartate [extracellular] + H+ [extracellular] <-> L-Aspartate [cytosol] + H+ [cytosol]. Aspartate-H+ symport, encoded by ADFNDI_04120 or ADFNDI_13240.
- L-Alanine [extracellular] + H+ [extracellular] <-> L-Alanine [cytosol] + H+ [cytosol]. L-alanine transport in via proton symport, encoded by ADFNDI_06200 or ADFNDI_09195 or ADFNDI_14460.
- L-Alanine [extracellular] + Na+ [extracellular] <-> L-Alanine [cytosol] + Na+ [cytosol]. Alanine-Sodium symporter, encoded by ADFNDI_06200 or ADFNDI_09195 or ADFNDI_14460.
- H2O [cytosol] + ATP [cytosol] + Gly-Cys [extracellular] -> ADP [cytosol] + Phosphate [cytosol] + H+ [cytosol] + Gly-Cys [cytosol]. Gly-Cys ABC transporters (EC 3.A.1.5.-), encoded by (ADFNDI_01375 or ADFNDI_15905) and (ADFNDI_01380 or ADFNDI_15900).
- H2O [cytosol] + ATP [cytosol] + Putrescine [extracellular] -> ADP [cytosol] + Phosphate [cytosol] + H+ [cytosol] + Putrescine [cytosol]. putrescine transport via ABC system (EC 3.6.3.31), encoded by (ADFNDI_10750 or ADFNDI_10790) and (ADFNDI_10760 or ADFNDI_13690) and (ADFNDI_10750 or ADFNDI_10785) and (ADFNDI_10760 or ADFNDI_10800) and (ADFNDI_10755 or ADFNDI_10795).
- H+ [extracellular] + XAN [extracellular] <-> H+ [cytosol] + XAN [cytosol]. Xanthine ion-coupled transport (EC 2.A.40.-.-), encoded by ADFNDI_11970 or ADFNDI_13160.
- H+ [extracellular] + Allantoin [extracellular] <-> H+ [cytosol] + Allantoin [cytosol]. allantoin transport in via proton symport, encoded by ADFNDI_01110.
- H+ [extracellular] + Riboflavin [extracellular] <-> H+ [cytosol] + Riboflavin [cytosol]. riboflavin transport in via proton symport, encoded by ADFNDI_14975 or ADFNDI_16590.
- H2O [cytosol] + ATP [cytosol] + L-Arabinose [extracellular] -> ADP [cytosol] + Phosphate [cytosol] + H+ [cytosol] + L-Arabinose [cytosol]. L-arabinose transport via ABC system, encoded by ADFNDI_14350 and ADFNDI_02075 and ADFNDI_14345 and ADFNDI_14340.
- H2O [cytosol] + ATP [cytosol] + Vitamin B12r [extracellular] -> ADP [cytosol] + Phosphate [cytosol] + H+ [cytosol] + Vitamin B12r [cytosol]. ATP phosphohydrolase (vitamin B12-importing) (EC 3.6.3.33), encoded by ADFNDI_05355.
- H2O [cytosol] + ATP [cytosol] + Heme [extracellular] -> ADP [cytosol] + Phosphate [cytosol] + Heme [cytosol] + H+ [cytosol]. Heme transport via ABC system, encoded by ADFNDI_13840.
- H+ [extracellular] + D-Alanine [extracellular] <-> H+ [cytosol] + D-Alanine [cytosol]. D-alanine transport via proton symport (EC 2.A.3.1.-), encoded by ADFNDI_06200 or ADFNDI_09195 or ADFNDI_14460.
- H+ [extracellular] + Cytosine [extracellular] <-> H+ [cytosol] + Cytosine [cytosol]. cytosine transport in via proton symport, encoded by ADFNDI_01110 or ADFNDI_01110.
- H+ [extracellular] + Thiamin [extracellular] <-> H+ [cytosol] + Thiamin [cytosol]. Thiamine transporter, encoded by ADFNDI_01110.
- H2O [cytosol] + ATP [cytosol] + Thyminose [extracellular] -> ADP [cytosol] + Phosphate [cytosol] + H+ [cytosol] + Thyminose [cytosol]. monosaccharide-transporting ATPase (EC 3.6.3.17), encoded by ADFNDI_01700 and (ADFNDI_00380 or ADFNDI_01705).
- H2O [cytosol] + ATP [cytosol] + Maltose [extracellular] -> ADP [cytosol] + Phosphate [cytosol] + H+ [cytosol] + Maltose [cytosol]. Maltose-ABC transport (EC 3.6.3.18, 3.6.3.19, 3.A.1.1.-), encoded by (ADFNDI_03980 and ADFNDI_03975) or (ADFNDI_02075 and (ADFNDI_11925 or ADFNDI_16355 or ADFNDI_16920) and (ADFNDI_02085 or ADFNDI_11920 or ADFNDI_16915)).
- Formate [extracellular] + H+ [extracellular] <-> Formate [cytosol] + H+ [cytosol]. formate transport in via proton symport, encoded by ADFNDI_10665.
- H2O [cytosol] + ATP [cytosol] + Sulfate [extracellular] -> ADP [cytosol] + Phosphate [cytosol] + Sulfate [cytosol] + H+ [cytosol]. sulfate-transporting ATPase (EC 3.6.3.25), encoded by ADFNDI_10460 and (ADFNDI_10455 or ADFNDI_10475) and ADFNDI_10465 and ADFNDI_10450.
- H+ [cytosol] + Na+ [extracellular] <-> H+ [extracellular] + Na+ [cytosol]. Proton sodium antiport, encoded by ADFNDI_06710 or ADFNDI_07765 or ADFNDI_15060 or ADFNDI_04580.
- H2O [cytosol] + ATP [cytosol] + L-Methionine S-oxide [extracellular] -> ADP [cytosol] + Phosphate [cytosol] + H+ [cytosol] + L-Methionine S-oxide [cytosol]. L-methionine S-oxide transport via ABC system, encoded by ADFNDI_02565 and ADFNDI_02555.
- D-Glucose [extracellular] + Phosphoenolpyruvate [cytosol] -> Pyruvate [cytosol] + D-glucose-6-phosphate [cytosol]. D-glucose transport via PEP:Pyr PTS, encoded by (ADFNDI_03405 or ADFNDI_12865 or ADFNDI_14935) and (ADFNDI_10780 or ADFNDI_14930) and ADFNDI_14945.
- Phosphate [extracellular] + 3 Na+ [extracellular] -> Phosphate [cytosol] + 3 Na+ [cytosol]. phosphate transport in/out via three Na+ symporter (EC 2.A.58.-.-), encoded by ADFNDI_03940 or ADFNDI_12145.
- Mg [cytosol] <-> Mg [extracellular]. magnesium transport in/out via permease (no H+) (EC 1.A.35.-.-), encoded by ADFNDI_09015 or ADFNDI_10320.
- H2O [cytosol] + ATP [cytosol] + L-Isoleucine [extracellular] -> ADP [cytosol] + Phosphate [cytosol] + H+ [cytosol] + L-Isoleucine [cytosol]. nonpolar-amino-acid-transporting ATPase (EC 3.6.3.22), encoded by ADFNDI_13900 and ADFNDI_13905 and ADFNDI_13885 and ADFNDI_13895 and ADFNDI_13890.
- H2O [cytosol] + ATP [cytosol] + BIOT [extracellular] -> ADP [cytosol] + Phosphate [cytosol] + H+ [cytosol] + BIOT [cytosol]. Biotin ABC transporter, encoded by ADFNDI_04200 or ADFNDI_10510.
- H2O [cytosol] + ATP [cytosol] + Vitamin B12 [extracellular] -> ADP [cytosol] + Phosphate [cytosol] + H+ [cytosol] + Vitamin B12 [cytosol]. Vitamin ABC transport, encoded by (ADFNDI_04605 or ADFNDI_05365) and ADFNDI_05355 and (ADFNDI_04595 or ADFNDI_11290) and (ADFNDI_04600 or ADFNDI_05360 or ADFNDI_11295).
- H+ [extracellular] + Uracil [extracellular] <-> H+ [cytosol] + Uracil [cytosol]. Uracil permease (EC 2.A.40.-.-), encoded by ADFNDI_01110 or ADFNDI_03070 or ADFNDI_13160 or ADFNDI_03070.
- H2O [cytosol] + ATP [cytosol] + L-Glutamine [extracellular] -> ADP [cytosol] + Phosphate [cytosol] + L-Glutamine [cytosol] + H+ [cytosol]. ATP phosphohydrolase (polar-amino-acid-importing) (EC 3.6.3.21, 7.4.2.1), encoded by ADFNDI_16055 or ADFNDI_16060.
- H2O [cytosol] + ATP [cytosol] + L-Valine [extracellular] -> ADP [cytosol] + Phosphate [cytosol] + H+ [cytosol] + L-Valine [cytosol]. nonpolar-amino-acid-transporting ATPase (EC 3.6.3.22), encoded by ADFNDI_13900 and ADFNDI_13905 and ADFNDI_13885 and ADFNDI_13895 and ADFNDI_13890.
- K+ [cytosol] -> K+ [extracellular]. Potassium uptake (EC 1.A.1.-.-), encoded by ADFNDI_14290.
- H2O [cytosol] + ATP [cytosol] + D-Glucose [extracellular] -> ADP [cytosol] + Phosphate [cytosol] + D-Glucose [cytosol] + H+ [cytosol]. D-Glucose-ABC transport (EC 7.5.2.-), encoded by ADFNDI_02075.
- H2O [cytosol] + ATP [cytosol] + Calomide [extracellular] -> ADP [cytosol] + Phosphate [cytosol] + H+ [cytosol] + Calomide [cytosol]. Adenosylcobalamin transport via ABC system (periplasm) (EC 3.6.3.33), encoded by (ADFNDI_04605 or ADFNDI_05365) and ADFNDI_05355 and (ADFNDI_04595 or ADFNDI_11290) and (ADFNDI_04600 or ADFNDI_05360 or ADFNDI_11295).
- H2O [cytosol] + ATP [cytosol] + Ala-Ala [extracellular] -> ADP [cytosol] + Phosphate [cytosol] + H+ [cytosol] + Ala-Ala [cytosol]. D-alanyl-D-alanine (DalaDala) transport via ABC system (periplasm) (EC 3.6.3.23), encoded by ADFNDI_01365 and ADFNDI_01360.
- H2O [cytosol] + ATP [cytosol] + Cbl [extracellular] -> ADP [cytosol] + Phosphate [cytosol] + H+ [cytosol] + Cbl [cytosol]. Cob(1)alamin transport via ABC system (periplasm) (EC 3.6.3.33), encoded by (ADFNDI_04605 or ADFNDI_05365) and ADFNDI_05355 and (ADFNDI_04595 or ADFNDI_11290) and (ADFNDI_04600 or ADFNDI_05360 or ADFNDI_11295).
- L-Arginine [extracellular] + Ornithine [cytosol] <-> L-Arginine [cytosol] + Ornithine [extracellular]. arginine/ornithine antiporter (periplasm), encoded by ADFNDI_15630.
- Co2+ [cytosol] <-> Co2+ [extracellular]. cobalt (Co+2) transport via diffusion (extracellular to periplasm), encoded by ADFNDI_10320.
- Cl- [extracellular] <-> Cl- [cytosol]. chloride (Cl-1) transport via diffusion (extracellular to periplasm), encoded by ADFNDI_01310.
- H2O [cytosol] + ATP [cytosol] + Hg2+ [cytosol] -> ADP [cytosol] + Phosphate [cytosol] + H+ [cytosol] + Hg2+ [extracellular]. Mercury (Hg+2) ABC transporter (periplasm), encoded by ADFNDI_01315 or ADFNDI_10940 or ADFNDI_13790 or ADFNDI_13795.
- Propionate [extracellular] + Na+ [extracellular] <-> Propionate [cytosol] + Na+ [cytosol]. Na+/Propionate symporter (periplasm), encoded by ADFNDI_10960 or ADFNDI_15875.
- 2 H+ [cytosol] + 3 Na+ [cytosol] + 2 Reducedferredoxin [cytosol] + Methanophenazine [cytosol] <-> 2 H+ [extracellular] + 3 Na+ [extracellular] + 2 Oxidizedferredoxin [cytosol] + Dihydromethanophenazine [cytosol]. rxa45615_c, encoded by ADFNDI_09285 or ADFNDI_09290 or ADFNDI_09300 or ADFNDI_09280 or ADFNDI_09275 or ADFNDI_09295.
- H2O [extracellular] <-> H2O [cytosol]. H2Ot5, no gene assigned.
- H+ [extracellular] + Tetrathionate [extracellular] <-> H+ [cytosol] + Tetrathionate [cytosol]. Tetrathionate transport in via proton symport, no gene assigned.
- Acetate [extracellular] + H+ [extracellular] <-> Acetate [cytosol] + H+ [cytosol]. acetate reversible transport via proton symport (EC 2.A.1.13.-), no gene assigned.
- H2O [cytosol] + ATP [cytosol] + fe3 [extracellular] -> ADP [cytosol] + Phosphate [cytosol] + H+ [cytosol] + fe3 [cytosol]. ATP phosphohydrolase (ferric-ion-transporting) (EC 3.6.3.30, 7.2.2.e), no gene assigned.
- O2 [extracellular] -> O2 [cytosol]. O2 transport via diffusion, no gene assigned.
- Methanol [extracellular] <-> Methanol [cytosol]. Methanol diffusion, no gene assigned.
- CO2 [extracellular] <-> CO2 [cytosol]. CO2 transporter via diffusion, no gene assigned.
- Ethanol [cytosol] <-> Ethanol [extracellular]. ethanol transport via diffusion (extracellular to periplasm), no gene assigned.
- n-Butanol [cytosol] <-> n-Butanol [extracellular]. TrnRxn_cpd03662, no gene assigned.
- Acetaldehyde [cytosol] <-> Acetaldehyde [extracellular]. acetaldehyde transport via diffusion (extracellular to periplasm), no gene assigned.
- H2 [cytosol] <-> H2 [extracellular]. hydrogen transport via diffusion (extracellular to periplasm), no gene assigned.
- H+ [extracellular] + D-Lactate [extracellular] <-> H+ [cytosol] + D-Lactate [cytosol]. D-lactate transport via proton symport (periplasm), no gene assigned.
- (R)-1,2-Propanediol [cytosol] <-> (R)-1,2-Propanediol [extracellular]. (R)-Propane-1,2-diol transport via diffusion (extracellular to periplasm), no gene assigned.
- H2S [cytosol] <-> H2S [extracellular]. h2s transport (periplasm), no gene assigned.
- Sulfite [cytosol] <-> Sulfite [extracellular]. sulfite transport via diffusion (extracellular to periplasm), no gene assigned.
- H+ [extracellular] + Melibiose [extracellular] -> H+ [cytosol] + Melibiose [cytosol]. melibiose transport in via symport, no gene assigned.
- H+ [cytosol] + Glycolate [cytosol] -> H+ [extracellular] + Glycolate [extracellular]. glycolate transport via proton symport, reversible, no gene assigned.
- H2O [cytosol] + ATP [cytosol] + Cu2+ [extracellular] -> ADP [cytosol] + Phosphate [cytosol] + Cu2+ [cytosol] + H+ [cytosol]. Copper transport via ABC system, encoded by ADFNDI_01315 or ADFNDI_10940 or ADFNDI_13790 or ADFNDI_13795.
- H2O [cytosol] + ATP [cytosol] + Cu2+ [cytosol] -> ADP [cytosol] + Phosphate [cytosol] + Cu2+ [extracellular] + H+ [cytosol]. Copper-transporting ATPase (EC 3.6.3.-, 3.6.3.4, 3.A.3.-.-), encoded by ADFNDI_01315 or ADFNDI_10940 or ADFNDI_13790 or ADFNDI_13795.
- H2O [cytosol] + ATP [cytosol] + Fe2+ [extracellular] -> ADP [cytosol] + Phosphate [cytosol] + H+ [cytosol] + Fe2+ [cytosol]. iron (II) transport via ABC system, encoded by ADFNDI_03215 or ADFNDI_15550.
- Fe2+ [cytosol] <-> Fe2+ [extracellular]. iron (II) transport via diffusion (extracellular to periplasm), encoded by ADFNDI_03215 or ADFNDI_15550 or ADFNDI_03205 or ADFNDI_03215 or ADFNDI_15550.
- H2O [cytosol] + ATP [cytosol] + D-Ribose [extracellular] -> ADP [cytosol] + Phosphate [cytosol] + H+ [cytosol] + D-Ribose [cytosol]. monosaccharide-transporting ATPase (EC 3.6.3.17), encoded by ADFNDI_01700 and (ADFNDI_00380 or ADFNDI_01705).
- H2O [cytosol] + ATP [cytosol] + D-Ribose [cytosol] -> ADP [cytosol] + Phosphate [cytosol] + H+ [cytosol] + D-Ribose [extracellular]. D-ribose transport out via ABC system (EC 3.A.1.2.-), encoded by ADFNDI_01700 and (ADFNDI_00380 or ADFNDI_01705).
- H2O [cytosol] + ATP [cytosol] + H2S2O3 [extracellular] -> ADP [cytosol] + Phosphate [cytosol] + H+ [cytosol] + H2S2O3 [cytosol]. thiosulfate transport via ABC system (EC 3.6.3.25, 7.3.2.d), encoded by ADFNDI_10465 and ADFNDI_10450.
- H2S2O3 [cytosol] <-> H2S2O3 [extracellular]. thiosulfate transport via diffusion (extracellular to periplasm), no gene assigned.

Genes: ADFNDI_01260, ADFNDI_10665, ADFNDI_02565, ADFNDI_02555, ADFNDI_01315, ADFNDI_10940, ADFNDI_13790, ADFNDI_13795, ADFNDI_14315, ADFNDI_10780, ADFNDI_14930, ADFNDI_10960, ADFNDI_15875, ADFNDI_04120, ADFNDI_06225, ADFNDI_13240, ADFNDI_07765, ADFNDI_15060, ADFNDI_13900, ADFNDI_13905, ADFNDI_13885, ADFNDI_13895, ADFNDI_13890, ADFNDI_15880, ADFNDI_01365, ADFNDI_01360, ADFNDI_06860, ADFNDI_06530, ADFNDI_15890, ADFNDI_03215, ADFNDI_15550, ADFNDI_04185, ADFNDI_04190, ADFNDI_15290, ADFNDI_15275, ADFNDI_15285, ADFNDI_15280, ADFNDI_00920, ADFNDI_01375, ADFNDI_01380, ADFNDI_02580, ADFNDI_03440, ADFNDI_05805, ADFNDI_06745, ADFNDI_07410, ADFNDI_08470, ADFNDI_10245, ADFNDI_11095, ADFNDI_11165, ADFNDI_11300, ADFNDI_12965, ADFNDI_14365, ADFNDI_15010, ADFNDI_15905, ADFNDI_16300, ADFNDI_16670, ADFNDI_16675, ADFNDI_17045, ADFNDI_17050, ADFNDI_17415, ADFNDI_02560, ADFNDI_06940, ADFNDI_14910, ADFNDI_14915, ADFNDI_10750, ADFNDI_10790, ADFNDI_10760, ADFNDI_13690, ADFNDI_10785, ADFNDI_10800, ADFNDI_10755, ADFNDI_10795, ADFNDI_00205, ADFNDI_03695, ADFNDI_06200, ADFNDI_09195, ADFNDI_14460, ADFNDI_15900, ADFNDI_11970, ADFNDI_13160, ADFNDI_01110, ADFNDI_14975, ADFNDI_16590, ADFNDI_14350, ADFNDI_02075, ADFNDI_14345, ADFNDI_14340, ADFNDI_05355, ADFNDI_13840, ADFNDI_01700, ADFNDI_00380, ADFNDI_01705, ADFNDI_03980, ADFNDI_03975, ADFNDI_11925, ADFNDI_16355, ADFNDI_16920, ADFNDI_02085, ADFNDI_11920, ADFNDI_16915, ADFNDI_10460, ADFNDI_10455, ADFNDI_10475, ADFNDI_10465, ADFNDI_10450, ADFNDI_06710, ADFNDI_04580, ADFNDI_03405, ADFNDI_12865, ADFNDI_14935, ADFNDI_14945, ADFNDI_03940, ADFNDI_12145, ADFNDI_09015, ADFNDI_10320, ADFNDI_04200, ADFNDI_10510, ADFNDI_04605, ADFNDI_05365, ADFNDI_04595, ADFNDI_11290, ADFNDI_04600, ADFNDI_05360, ADFNDI_11295, ADFNDI_03070, ADFNDI_16055, ADFNDI_16060, ADFNDI_14290, ADFNDI_03205, ADFNDI_15630, ADFNDI_01310, ADFNDI_14835, ADFNDI_09285, ADFNDI_09290, ADFNDI_09300, ADFNDI_09280, ADFNDI_09275, ADFNDI_09295